Xylene degradation - Mycobacteroides abscessus ATCC 19977
KEGG pathway mab00622
Organism: Mycobacteroides abscessus ATCC 19977 (Prokaryotes > Bacteria > Actinomycetota > Mycobacteroides)
Projected from a reference pathway through KEGG orthologs, so not all of it need apply to this organism.
Class: Metabolism > Xenobiotics biodegradation and metabolism

[Reactions]
4-Methylbenzyl alcohol => p-Tolualdehyde. 4-Methylbenzyl alcohol + NAD+ <=> p-Tolualdehyde + NADH + H+ (R05282, EC 1.1.1.90). Catalysed by aryl-alcohol dehydrogenase: MAB_4388.
2-Methylbenzyl alcohol => 2-Methylbenzaldehyde. 2-Methylbenzyl alcohol + NAD+ <=> 2-Methylbenzaldehyde + NADH + H+ (R05348, EC 1.1.1.90). Catalysed by aryl-alcohol dehydrogenase: MAB_4388.
3-Methylbenzyl alcohol => 3-Methylbenzaldehyde. 3-Methylbenzyl alcohol + NAD+ <=> 3-Methylbenzaldehyde + NADH + H+ (R05347, EC 1.1.1.90). Catalysed by aryl-alcohol dehydrogenase: MAB_4388.
2-Hydroxy-2,4-pentadienoate => 4-Hydroxy-2-oxopentanoate. 2-Hydroxy-2,4-pentadienoate + H2O <=> 4-Hydroxy-2-oxopentanoate (R02601, EC 4.2.1.80). Catalysed by 2-keto-4-pentenoate hydratase: MAB_0624.
4-Hydroxy-2-oxopentanoate => Pyruvate + Acetaldehyde. Acetaldehyde + Pyruvate <=> 4-Hydroxy-2-oxopentanoate (R00750, EC 4.1.3.39). Catalysed by 4-hydroxy 2-oxovalerate aldolase: MAB_0626, MAB_4375.
Acetaldehyde <=> Acetyl-CoA. Acetaldehyde + CoA + NAD+ <=> Acetyl-CoA + NADH + H+ (R00228, EC 1.2.1.10). Catalysed by acetaldehyde dehydrogenase: MAB_0625, MAB_4374.
